T_47D_Zielinski_2017_core (PhysiCelldFBA/dfba_sbml_models): Lysine metabolism
Organism: Homo sapiens
6 reactions and 7 genes.
The model file names no subsystems; reactions are grouped by the subsystem or pathway that their identifiers have in BiGG, VMH, KEGG or MetaCyc, so a group may be only a fragment of its pathway.

1. L-2-aminoadipate shuttle (cytosol/mitochondria) (2AMADPTm)
   L-2-Aminoadipate [cytosol] + 2-Oxoglutarate [mitochondrion] ⇌ 2-Oxoglutarate [cytosol] + L-2-Aminoadipate [mitochondrion]
   Genes: SLC25A21

2. 2-aminoadipate transaminase, irreversible (AATAi)
   L-2-Aminoadipate + 2-Oxoglutarate → 2-Oxoadipate + L-Glutamate  (cytosol)
   Genes: AADAT or AADAT

3. 2-Oxoadipate:lipoamde 2-oxidoreductase(decarboxylating and acceptor-succinylating) (mitochondria) (2OXOADOXm), EC 1.2.1.52, 1.2.4.2, 1.8.1.4
   2-Oxoadipate + Coenzyme A + Nicotinamide adenine dinucleotide → CO2 + Glutaryl-CoA + Nicotinamide adenine dinucleotide - reduced  (mitochondrion)
   Genes: (DLD and PDHX and DLST and OGDH) or (DLD and PDHX and DLST and OGDH)

4. saccharopine dehydrogenase (NADP, L-lysine forming), mitochondrial (SACCD3m), EC 1.5.1.8
   2-Oxoglutarate + H+ + L-Lysine + Nicotinamide adenine dinucleotide - reduced → H2O + Nicotinamide adenine dinucleotide + L-Saccharopine  (mitochondrion)
   Genes: AASS

5. saccharopine dehydrogenase (NAD, L-glutamate forming), mitochondrial (SACCD4m), EC 1.5.1.10, 1.5.1.9
   H2O + Nicotinamide adenine dinucleotide + L-Saccharopine → L-2-Aminoadipate 6-semialdehyde + L-Glutamate + H+ + Nicotinamide adenine dinucleotide - reduced  (mitochondrion)
   Genes: AASS

6. L-aminoadipate-semialdehyde dehydrogenase (NADH), mitochondrial (AASAD3m), EC 1.2.1.31
   L-2-Aminoadipate 6-semialdehyde + H2O + Nicotinamide adenine dinucleotide → L-2-Aminoadipate + 2 H+ + Nicotinamide adenine dinucleotide - reduced  (mitochondrion)